# Cardiolipin Biosynthesis CL(18:1(9Z)/16:1(9Z)/20:4(5Z,8Z,11Z,14Z)/14:0) (SMP0652238)

Organism: Rattus norvegicus
Category: Metabolite Pathway / Metabolic
Propagated by homology from SMP0214345

## Summary
Cardiolipin (CL) is an important component of the inner mitochondrial membrane where it constitutes about 20% of the total lipid composition. It is essential for the optimal function of numerous enzymes that are involved in mitochondrial energy metabolism (Wikipedia). Cardiolipin biosynthesis occurs mainly in the mitochondria, but there also exists an alternative synthesis route for CDP-diacylglycerol that takes place in the endoplasmic reticulum. This second route may supplement this pathway. All membrane-localized enzymes are coloured dark green in the image. First, dihydroxyacetone phosphate (or glycerone phosphate) from glycolysis is used by the cytosolic enzyme glycerol-3-phosphate dehydrogenase [NAD(+)] to synthesize sn-glycerol 3-phosphate. Second, the mitochondrial outer membrane enzyme glycerol-3-phosphate acyltransferase esterifies an acyl-group to the sn-1 position of sn-glycerol 3-phosphate to form 1-acyl-sn-glycerol 3-phosphate (lysophosphatidic acid or LPA). Third, the enzyme 1-acyl-sn-glycerol-3-phosphate acyltransferase converts LPA into phosphatidic acid (PA or 1,2-diacyl-sn-glycerol 3-phosphate) by esterifying an acyl-group to the sn-2 position of the glycerol backbone. PA is then transferred to the inner mitochondrial membrane to continue cardiolipin synthesis. Fourth, magnesium-dependent phosphatidate cytidylyltransferase catalyzes the conversion of PA into CDP-diacylglycerol. Fifth, CDP-diacylglycerol--glycerol-3-phosphate 3-phosphatidyltransferase synthesizes phosphatidylglycerophosphate (PGP). Sixth, phosphatidylglycerophosphatase and protein-tyrosine phosphatase dephosphorylates PGP to form phosphatidylglycerol (PG). Last, cardiolipin synthase catalyzes the synthesis of cardiolipin by transferring a phosphatidyl group from a second CDP-diacylglycerol to PG. It requires a divalent metal cation cofactor.

## References
PMID 15057822, PMID 22673903, PMID 15489334, PMID 15632090